One subsystem of AGORA2 Streptococcus pneumoniae GA41277, a genome-scale metabolic model of Streptococcus pneumoniae GA41277, version 2.01: 77 reactions and 3 genes.

reaction | equation | compartment | EC | gene rule | PMID
3-oxoacyl-[acyl-carrier-protein] synthase (n-C10:0) | proton + Malonyl-[acyl-carrier protein] + Octanoyl-ACP (n-C8:0ACP) => 3-Oxodecanoyl-[acyl-carrier protein] + acyl carrier protein + Carbon dioxide | cytosol | 2.3.1.41 | SPAR67_RS05885 and SPAR67_RS05860 | -
3-oxoacyl-[acyl-carrier-protein] reductase (n-C10:0) | 3-Oxodecanoyl-[acyl-carrier protein] + proton + Nicotinamide adenine dinucleotide phosphate - reduced <=> (R)-3-Hydroxydecanoyl-[acyl-carrier protein] + Nicotinamide adenine dinucleotide phosphate | cytosol | 1.1.1.100 | SPAR67_RS05880 | -
10-methyl-undecanoyl-ACPmalonyl-[acyl-carrier-protein] C-acyltransferase (decarboxylating) | 10-methyl-undecanoyl-ACP + proton + Malonyl-[acyl-carrier protein] => 12-methyl-3-oxo-tridecanoyl-ACP + acyl carrier protein + Carbon dioxide | cytosol | 2.3.1.41 | SPAR67_RS05885 and SPAR67_RS05860 | -
12-methyl-3-oxo-tridecanoyl-ACPNADP+ oxidoreductase | 12-methyl-3-oxo-tridecanoyl-ACP + proton + Nicotinamide adenine dinucleotide phosphate - reduced <=> 12-methyl-3-hydroxy-tridecanoyl-ACP + Nicotinamide adenine dinucleotide phosphate | cytosol | 1.1.1.100 | SPAR67_RS05880 | -
3-oxoacyl-[acyl-carrier-protein] synthase (n-C12:0) | Decanoyl-ACP (n-C10:0ACP) + proton + Malonyl-[acyl-carrier protein] => 3-Oxododecanoyl-[acyl-carrier protein] + acyl carrier protein + Carbon dioxide | cytosol | 2.3.1.41 | SPAR67_RS05885 and SPAR67_RS05860 | -
3-oxoacyl-[acyl-carrier-protein] reductase (n-C12:0) | 3-Oxododecanoyl-[acyl-carrier protein] + proton + Nicotinamide adenine dinucleotide phosphate - reduced <=> (R)-3-Hydroxydodecanoyl-[acyl-carrier protein] + Nicotinamide adenine dinucleotide phosphate | cytosol | 1.1.1.100 | SPAR67_RS05880 | -
12-methyl-tridecanoyl-ACPmalonyl-[acyl-carrier-protein] C-acyltransferase (decarboxylating) | 12-methyl-tridecanoyl-ACP + proton + Malonyl-[acyl-carrier protein] => 14-methyl-3-oxo-pentadecanoyl-ACP + acyl carrier protein + Carbon dioxide | cytosol | 2.3.1.41 | SPAR67_RS05860 and SPAR67_RS05885 | -
14-methyl-3-oxo-pentadecanoyl-ACPNADP+ oxidoreductase | 14-methyl-3-oxo-pentadecanoyl-ACP + proton + Nicotinamide adenine dinucleotide phosphate - reduced <=> 14-methyl-3-hydroxy-pentadecanoyl-ACP + Nicotinamide adenine dinucleotide phosphate | cytosol | 1.1.1.100 | SPAR67_RS05880 | -
3-oxoacyl-[acyl-carrier-protein] synthase (n-C14:0) | Dodecanoyl-ACP (n-C12:0ACP) + proton + Malonyl-[acyl-carrier protein] => 3-Oxotetradecanoyl-[acyl-carrier protein] + acyl carrier protein + Carbon dioxide | cytosol | 2.3.1.41 | SPAR67_RS05860 and SPAR67_RS05885 | -
3-oxoacyl-[acyl-carrier-protein] reductase (n-C14:0) | 3-Oxotetradecanoyl-[acyl-carrier protein] + proton + Nicotinamide adenine dinucleotide phosphate - reduced <=> (R)-3-Hydroxytetradecanoyl-[acyl-carrier protein] + Nicotinamide adenine dinucleotide phosphate | cytosol | 1.1.1.100 | SPAR67_RS05880 | -
3-oxoacyl-[acyl-carrier-protein] synthase (n-C16:0) | proton + Malonyl-[acyl-carrier protein] + Myristoyl-ACP (n-C14:0ACP) => 3-Oxohexadecanoyl-[acyl-carrier protein] + acyl carrier protein + Carbon dioxide | cytosol | 2.3.1.41 | SPAR67_RS05885 and SPAR67_RS05860 | -
3-oxoacyl-[acyl-carrier-protein] reductase (n-C16:0) | 3-Oxohexadecanoyl-[acyl-carrier protein] + proton + Nicotinamide adenine dinucleotide phosphate - reduced <=> R-3-hydroxypalmitoyl-[acyl-carrier protein] + Nicotinamide adenine dinucleotide phosphate | cytosol | 1.1.1.100 | SPAR67_RS05880 | -
3-oxoacyl-[acyl-carrier-protein] synthase (n-C18:0) | proton + Malonyl-[acyl-carrier protein] + Palmitoyl-ACP (n-C16:0ACP) => 3-Oxooctadecanoyl-[acyl-carrier protein] + acyl carrier protein + Carbon dioxide | cytosol | 2.3.1.41 | SPAR67_RS05860 and SPAR67_RS05885 | -
3-oxoacyl-[acyl-carrier-protein] reductase (n-C18:0) | 3-Oxooctadecanoyl-[acyl-carrier protein] + proton + Nicotinamide adenine dinucleotide phosphate - reduced <=> (R)-3-Hydroxyoctadecanoyl-[acyl-carrier protein] + Nicotinamide adenine dinucleotide phosphate | cytosol | 1.1.1.100 | SPAR67_RS05880 | -
2-methylpropionyl-ACPmalonyl-[acyl-carrier-protein] C-acyltransferase (decarboxylating) | 2-methylpropionyl-ACP,isobutyryl-ACP + proton + Malonyl-[acyl-carrier protein] => 4-methyl-3-oxo-pentanoyl-ACP + acyl carrier protein + Carbon dioxide | cytosol | 2.3.1.41 | SPAR67_RS05860 and SPAR67_RS05885 | -
4-methyl-3-oxo-pentanoyl-ACPNADP+ oxidoreductase | 4-methyl-3-oxo-pentanoyl-ACP + proton + Nicotinamide adenine dinucleotide phosphate - reduced <=> 4-methyl-3-hydroxy-pentanoyl-ACP + Nicotinamide adenine dinucleotide phosphate | cytosol | 1.1.1.100 | SPAR67_RS05880 | -
3-methylbutanoyl-ACPmalonyl-[acyl-carrier-protein] C-acyltransferase (decarboxylating) | 3-methylbutanoyl-ACP,isovaleryl-ACP + proton + Malonyl-[acyl-carrier protein] => 5-methyl-3-oxo-hexanoyl-ACP + acyl carrier protein + Carbon dioxide | cytosol | 2.3.1.41 | SPAR67_RS05860 and SPAR67_RS05885 | -
5-methyl-3-oxo-hexanoyl-ACPNADP+ oxidoreductase | 5-methyl-3-oxo-hexanoyl-ACP + proton + Nicotinamide adenine dinucleotide phosphate - reduced <=> 5-methyl-3-hydroxy-hexanoyl-ACP + Nicotinamide adenine dinucleotide phosphate | cytosol | 1.1.1.100 | SPAR67_RS05880 | -
5-methyl-3-hydroxy-hexanoyl-ACP hydro-lyase | 5-methyl-3-hydroxy-hexanoyl-ACP => 5-methyl-trans-hex-2-enoyl-ACP + Water | cytosol | 4.2.1.59 | - | -
5mthex2eACP[c][e]:nad[c]P+ oxidoreductase (A-specific) | 5-methyl-trans-hex-2-enoyl-ACP + proton + Nicotinamide adenine dinucleotide phosphate - reduced => 5-methyl-hexanoyl-ACP + Nicotinamide adenine dinucleotide phosphate | cytosol | 1.3.1.10 | - | -
5-methyl-hexanoyl-ACPmalonyl-[acyl-carrier-protein] C-acyltransferase (decarboxylating) | 5-methyl-hexanoyl-ACP + proton + Malonyl-[acyl-carrier protein] => 7-methyl-3-oxo-octanoyl-ACP + acyl carrier protein + Carbon dioxide | cytosol | 2.3.1.41 | SPAR67_RS05860 and SPAR67_RS05885 | -
7-methyl-3-oxo-octanoyl-ACPNADP+ oxidoreductase | 7-methyl-3-oxo-octanoyl-ACP + proton + Nicotinamide adenine dinucleotide phosphate - reduced <=> 7-methyl-3-hydroxy-octanoyl-ACP + Nicotinamide adenine dinucleotide phosphate | cytosol | 1.1.1.100 | SPAR67_RS05880 | -
7-methyl-3-hydroxy-octanoyl-ACP hydro-lyase | 7-methyl-3-hydroxy-octanoyl-ACP => 7-methyl-trans-oct-2-enoyl-ACP + Water | cytosol | 4.2.1.59 | - | -
7mtoct2eACP[c][e]:nad[c]P+ oxidoreductase (A-specific) | 7-methyl-trans-oct-2-enoyl-ACP + proton + Nicotinamide adenine dinucleotide phosphate - reduced => 7-methyl-octanoyl-ACP + Nicotinamide adenine dinucleotide phosphate | cytosol | 1.3.1.10 | - | -
7-methyl-octanoyl-ACPmalonyl-[acyl-carrier-protein] C-acyltransferase (decarboxylating) | 7-methyl-octanoyl-ACP + proton + Malonyl-[acyl-carrier protein] => 9-methyl-3-oxo-decanoyl-ACP + acyl carrier protein + Carbon dioxide | cytosol | 2.3.1.41 | SPAR67_RS05860 and SPAR67_RS05885 | -
9-methyl-3-oxo-decanoyl-ACPNADP+ oxidoreductase | 9-methyl-3-oxo-decanoyl-ACP + proton + Nicotinamide adenine dinucleotide phosphate - reduced <=> 9-methyl-3-hydroxy-decanoyl-ACP + Nicotinamide adenine dinucleotide phosphate | cytosol | 1.1.1.100 | SPAR67_RS05880 | -
9-methyl-3-hydroxy-decanoyl-ACP hydro-lyase | 9-methyl-3-hydroxy-decanoyl-ACP => 9-methyl-trans-dec-2-enoyl-ACP + Water | cytosol | 4.2.1.59 | - | -
9-methyl-trans-dec-2-enoyl-ACPNAD+ oxidoreductase (A-specific) | 9-methyl-trans-dec-2-enoyl-ACP + proton + Nicotinamide adenine dinucleotide - reduced => 9-methyl-decanoyl-ACP + Nicotinamide adenine dinucleotide | cytosol | 1.3.1.9 | - | -
9-methyl-decanoyl-ACPmalonyl-[acyl-carrier-protein] C-acyltransferase (decarboxylating) | 9-methyl-decanoyl-ACP + proton + Malonyl-[acyl-carrier protein] => 11-methyl-3-oxo-dodecanoyl-ACP + acyl carrier protein + Carbon dioxide | cytosol | 2.3.1.41 | SPAR67_RS05860 and SPAR67_RS05885 | -
11-methyl-3-oxo-dodecanoyl-ACPNADP+ oxidoreductase | 11-methyl-3-oxo-dodecanoyl-ACP + proton + Nicotinamide adenine dinucleotide phosphate - reduced <=> 11-methyl-3-hydroxy-dodecanoyl-ACP + Nicotinamide adenine dinucleotide phosphate | cytosol | 1.1.1.100 | SPAR67_RS05880 | -
11-methyl-3-hydroxy-dodecanoyl-ACP hydro-lyase | 11-methyl-3-hydroxy-dodecanoyl-ACP => 11-methyl-trans-dodec-2-enoyl-ACP + Water | cytosol | 4.2.1.59 | - | -
11-methyl-trans-dodec-2-enoyl-ACPNAD+ oxidoreductase (A-specific) | 11-methyl-trans-dodec-2-enoyl-ACP + proton + Nicotinamide adenine dinucleotide - reduced => 11-methyl-dodecanoyl-ACP + Nicotinamide adenine dinucleotide | cytosol | 1.3.1.9 | - | -
11-methyl-dodecanoyl-ACPmalonyl-[acyl-carrier-protein] C-acyltransferase (decarboxylating) | 11-methyl-dodecanoyl-ACP + proton + Malonyl-[acyl-carrier protein] => 13-methyl-3-oxo-tetra-decanoyl-ACP + acyl carrier protein + Carbon dioxide | cytosol | 2.3.1.41 | SPAR67_RS05860 and SPAR67_RS05885 | -
13-methyl-3-oxo-tetra-decanoyl-ACPNADP+ oxidoreductase | 13-methyl-3-oxo-tetra-decanoyl-ACP + proton + Nicotinamide adenine dinucleotide phosphate - reduced <=> 13-methyl-3-hydroxy-tetra-decanoyl-ACP + Nicotinamide adenine dinucleotide phosphate | cytosol | 1.1.1.100 | SPAR67_RS05880 | -
13-methyl-3-hydroxy-tetra-decanoyl-ACP hydro-lyase | 13-methyl-3-hydroxy-tetra-decanoyl-ACP => 13-methyl-trans-tetra-dec-2-enoyl-ACP + Water | cytosol | 4.2.1.59 | - | -
13-methyl-trans-tetra-dec-2-enoyl-ACPNAD+ oxidoreductase (A-specific) | 13-methyl-trans-tetra-dec-2-enoyl-ACP + proton + Nicotinamide adenine dinucleotide - reduced => 13-methyl-tetra-decanoyl-ACP + Nicotinamide adenine dinucleotide | cytosol | 1.3.1.9 | - | -
13-methyl-tetra-decanoyl-ACPmalonyl-[acyl-carrier-protein] C-acyltransferase (decarboxylating) | 13-methyl-tetra-decanoyl-ACP + proton + Malonyl-[acyl-carrier protein] => 15-methyl-3-oxo-hexa-decanoyl-ACP + acyl carrier protein + Carbon dioxide | cytosol | 2.3.1.41 | SPAR67_RS05885 and SPAR67_RS05860 | -
15-methyl-3-oxo-hexa-decanoyl-ACPNADP+ oxidoreductase | 15-methyl-3-oxo-hexa-decanoyl-ACP + proton + Nicotinamide adenine dinucleotide phosphate - reduced <=> 15-methyl-3-hydroxy-hexa-decanoyl-ACP + Nicotinamide adenine dinucleotide phosphate | cytosol | 1.1.1.100 | SPAR67_RS05880 | -
15-methyl-3-hydroxy-hexa-decanoyl-ACP hydro-lyase | 15-methyl-3-hydroxy-hexa-decanoyl-ACP => 15-methyl-trans-hexa-dec-2-enoyl-ACP + Water | cytosol | 4.2.1.59 | - | -
15mtpalm2eACP[c][e]:nad[c]P+ oxidoreductase (A-specific) | 15-methyl-trans-hexa-dec-2-enoyl-ACP + proton + Nicotinamide adenine dinucleotide phosphate - reduced => 15-methyl-hexa-decanoyl-ACP + Nicotinamide adenine dinucleotide phosphate | cytosol | 1.3.1.10 | - | -
4-methyl-3-oxo-hexanoyl-ACPmalonyl-[acyl-carrier-protein] C-acyltransferase (decarboxylating) | 2-methylbutanoyl-ACP,2-methylbutyryl-ACP + proton + Malonyl-[acyl-carrier protein] => 4-methyl-3-oxo-hexanoyl-ACP + acyl carrier protein + Carbon dioxide | cytosol | 2.3.1.41 | SPAR67_RS05860 and SPAR67_RS05885 | -
4-methyl-3-oxo-hexanoyl-ACPNADP+ oxidoreductase | 4-methyl-3-oxo-hexanoyl-ACP + proton + Nicotinamide adenine dinucleotide phosphate - reduced <=> 4-methyl-3-hydroxy-hexanoyl-ACP + Nicotinamide adenine dinucleotide phosphate | cytosol | 1.1.1.100 | SPAR67_RS05880 | -
4-methyl-3-hydroxy-hexanoyl-ACP hydro-lyase | 4-methyl-3-hydroxy-hexanoyl-ACP => 4-methyl-trans-hex-2-enoyl-ACP + Water | cytosol | 4.2.1.59 | - | -
4mthex2eACP[c][e]:nad[c]P+ oxidoreductase (A-specific) | 4-methyl-trans-hex-2-enoyl-ACP + proton + Nicotinamide adenine dinucleotide phosphate - reduced => 4-methyl-hexanoyl-ACP + Nicotinamide adenine dinucleotide phosphate | cytosol | 1.3.1.10 | - | -
4-methyl-hexanoyl-ACPmalonyl-[acyl-carrier-protein] C-acyltransferase (decarboxylating) | 4-methyl-hexanoyl-ACP + proton + Malonyl-[acyl-carrier protein] => 6-methyl-3-oxo-octanoyl-ACP + acyl carrier protein + Carbon dioxide | cytosol | 2.3.1.41 | SPAR67_RS05885 and SPAR67_RS05860 | -
6-methyl-3-oxo-octanoyl-ACPNADP+ oxidoreductase | 6-methyl-3-oxo-octanoyl-ACP + proton + Nicotinamide adenine dinucleotide phosphate - reduced <=> 6-methyl-3-hydroxy-octanoyl-ACP + Nicotinamide adenine dinucleotide phosphate | cytosol | 1.1.1.100 | SPAR67_RS05880 | -
6-methyl-3-hydroxy-octanoyl-ACP hydro-lyase | 6-methyl-3-hydroxy-octanoyl-ACP => 6-methyl-trans-oct-2-enoyl-ACP + Water | cytosol | 4.2.1.59 | - | -
6-methyl-trans-oct-2-enoyl-ACPNAD+ oxidoreductase (A-specific) | 6-methyl-trans-oct-2-enoyl-ACP + proton + Nicotinamide adenine dinucleotide - reduced => 6-methyl-octanoyl-ACP + Nicotinamide adenine dinucleotide | cytosol | 1.3.1.9 | - | -
6-methyl-octanoyl-ACPmalonyl-[acyl-carrier-protein] C-acyltransferase (decarboxylating) | 6-methyl-octanoyl-ACP + proton + Malonyl-[acyl-carrier protein] => 8-methyl-3-oxo-decanoyl-ACP + acyl carrier protein + Carbon dioxide | cytosol | 2.3.1.41 | SPAR67_RS05885 and SPAR67_RS05860 | -
8-methyl-3-oxo-decanoyl-ACPNADP+ oxidoreductase | 8-methyl-3-oxo-decanoyl-ACP + proton + Nicotinamide adenine dinucleotide phosphate - reduced <=> 8-methyl-3-hydroxy-decanoyl-ACP + Nicotinamide adenine dinucleotide phosphate | cytosol | 1.1.1.100 | SPAR67_RS05880 | -
8-methyl-3-hydroxy-decanoyl-ACP hydro-lyase | 8-methyl-3-hydroxy-decanoyl-ACP => 8-methyl-trans-dec-2-enoyl-ACP + Water | cytosol | 4.2.1.59 | - | -
8-methyl-trans-dec-2-enoyl-ACPNAD+ oxidoreductase (A-specific) | 8-methyl-trans-dec-2-enoyl-ACP + proton + Nicotinamide adenine dinucleotide - reduced => 8-methyl-decanoyl-ACP + Nicotinamide adenine dinucleotide | cytosol | 1.3.1.9 | - | -
8-methyl-decanoyl-ACPmalonyl-[acyl-carrier-protein] C-acyltransferase (decarboxylating) | 8-methyl-decanoyl-ACP + proton + Malonyl-[acyl-carrier protein] => 10-methyl-3-oxo-dodecanoyl-ACP + acyl carrier protein + Carbon dioxide | cytosol | 2.3.1.41 | SPAR67_RS05885 and SPAR67_RS05860 | -
10-methyl-3-oxo-dodecanoyl-ACPNADP+ oxidoreductase | 10-methyl-3-oxo-dodecanoyl-ACP + proton + Nicotinamide adenine dinucleotide phosphate - reduced <=> 10-methyl-3-hydroxy-dodecanoyl-ACP + Nicotinamide adenine dinucleotide phosphate | cytosol | 1.1.1.100 | SPAR67_RS05880 | -
10-methyl-3-hydroxy-dodecanoyl-ACP hydro-lyase | 10-methyl-3-hydroxy-dodecanoyl-ACP => 10-methyl-trans-dodec-2-enoyl-ACP + Water | cytosol | 4.2.1.59 | - | -
10mtddec2eACP[c][e]:nad[c]P+ oxidoreductase (A-specific) | 10-methyl-trans-dodec-2-enoyl-ACP + proton + Nicotinamide adenine dinucleotide phosphate - reduced => 10-methyl-dodecanoyl-ACP + Nicotinamide adenine dinucleotide phosphate | cytosol | 1.3.1.10 | - | -
10-methyl-dodecanoyl-ACPmalonyl-[acyl-carrier-protein] C-acyltransferase (decarboxylating) | 10-methyl-dodecanoyl-ACP + proton + Malonyl-[acyl-carrier protein] => 12-methyl-3-oxo-tetra-decanoyl-ACP + acyl carrier protein + Carbon dioxide | cytosol | 2.3.1.41 | SPAR67_RS05860 and SPAR67_RS05885 | -
12-methyl-3-oxo-tetra-decanoyl-ACPNADP+ oxidoreductase | 12-methyl-3-oxo-tetra-decanoyl-ACP + proton + Nicotinamide adenine dinucleotide phosphate - reduced <=> 12-methyl-3-hydroxy-tetra-decanoyl-ACP + Nicotinamide adenine dinucleotide phosphate | cytosol | 1.1.1.100 | SPAR67_RS05880 | -
12-methyl-3-hydroxy-tetra-decanoyl-ACP hydro-lyase | 12-methyl-3-hydroxy-tetra-decanoyl-ACP => 12-methyl-trans-tetra-dec-2-enoyl-ACP + Water | cytosol | 4.2.1.59 | - | -
12-methyl-trans-tetra-dec-2-enoyl-ACPNAD+ oxidoreductase (A-specific) | 12-methyl-trans-tetra-dec-2-enoyl-ACP + proton + Nicotinamide adenine dinucleotide - reduced => 12-methyl-tetra-decanoyl-ACP + Nicotinamide adenine dinucleotide | cytosol | 1.3.1.9 | - | -
12-methyl-tetra-decanoyl-ACPmalonyl-[acyl-carrier-protein] C-acyltransferase (decarboxylating) | 12-methyl-tetra-decanoyl-ACP + proton + Malonyl-[acyl-carrier protein] => 14-methyl-3-oxo-hexa-decanoyl-ACP + acyl carrier protein + Carbon dioxide | cytosol | 2.3.1.41 | SPAR67_RS05885 and SPAR67_RS05860 | -
14-methyl-3-oxo-hexa-decanoyl-ACPNADP+ oxidoreductase | 14-methyl-3-oxo-hexa-decanoyl-ACP + proton + Nicotinamide adenine dinucleotide phosphate - reduced <=> 14-methyl-3-hydroxy-hexa-decanoyl-ACP + Nicotinamide adenine dinucleotide phosphate | cytosol | 1.1.1.100 | SPAR67_RS05880 | -
14-methyl-3-hydroxy-hexa-decanoyl-ACP hydro-lyase | 14-methyl-3-hydroxy-hexa-decanoyl-ACP => 14-methyl-trans-hexa-dec-2-enoyl-ACP + Water | cytosol | 4.2.1.59 | - | -
14mtpalm2eACP[c][e]:nad[c]P+ oxidoreductase (A-specific) | 14-methyl-trans-hexa-dec-2-enoyl-ACP + proton + Nicotinamide adenine dinucleotide phosphate - reduced => 14-methyl-hexa-decanoyl-ACP + Nicotinamide adenine dinucleotide phosphate | cytosol | 1.3.1.10 | - | -
4-methyl-pentanoyl-ACPmalonyl-[acyl-carrier-protein] C-acyltransferase (decarboxylating) | 4-methyl-pentanoyl-ACP + proton + Malonyl-[acyl-carrier protein] => 6-methyl-3-oxo-heptanoyl-ACP + acyl carrier protein + Carbon dioxide | cytosol | 2.3.1.41 | SPAR67_RS05860 and SPAR67_RS05885 | -
6-methyl-3-oxo-heptanoyl-ACPNADP+ oxidoreductase | 6-methyl-3-oxo-heptanoyl-ACP + proton + Nicotinamide adenine dinucleotide phosphate - reduced <=> 6-methyl-3-hydroxy-heptanoyl-ACP + Nicotinamide adenine dinucleotide phosphate | cytosol | 1.1.1.100 | SPAR67_RS05880 | -
3-oxoacyl-[acyl-carrier-protein] synthase (n-C6:0) | Butyryl-ACP (n-C4:0ACP) + proton + Malonyl-[acyl-carrier protein] => 3-Oxohexanoyl-[acyl-carrier protein] + acyl carrier protein + Carbon dioxide | cytosol | 2.3.1.41 | SPAR67_RS05885 and SPAR67_RS05860 | -
3-oxoacyl-[acyl-carrier-protein] reductase (n-C6:0) | 3-Oxohexanoyl-[acyl-carrier protein] + proton + Nicotinamide adenine dinucleotide phosphate - reduced <=> (R)-3-Hydroxyhexanoyl-[acyl-carrier protein] + Nicotinamide adenine dinucleotide phosphate | cytosol | 1.1.1.100 | SPAR67_RS05880 | -
6-methyl-heptanoyl-ACPmalonyl-[acyl-carrier-protein] C-acyltransferase (decarboxylating) | 6-methyl-heptanoyl-ACP + proton + Malonyl-[acyl-carrier protein] => 8-methyl-3-oxo-nonanoyl-ACP + acyl carrier protein + Carbon dioxide | cytosol | 2.3.1.41 | SPAR67_RS05885 and SPAR67_RS05860 | -
8-methyl-3-oxo-nonanoyl-ACPNADP+ oxidoreductase | 8-methyl-3-oxo-nonanoyl-ACP + proton + Nicotinamide adenine dinucleotide phosphate - reduced <=> 8-methyl-3-hydroxy-nonanoyl-ACP + Nicotinamide adenine dinucleotide phosphate | cytosol | 1.1.1.100 | SPAR67_RS05880 | -
3-oxoacyl-[acyl-carrier-protein] synthase (n-C8:0) | proton + Hexanoyl-ACP (n-C6:0ACP) + Malonyl-[acyl-carrier protein] => 3-Oxooctanoyl-[acyl-carrier protein] + acyl carrier protein + Carbon dioxide | cytosol | 2.3.1.41 | SPAR67_RS05860 and SPAR67_RS05885 | -
3-oxoacyl-[acyl-carrier-protein] reductase (n-C8:0) | 3-Oxooctanoyl-[acyl-carrier protein] + proton + Nicotinamide adenine dinucleotide phosphate - reduced <=> (R)-3-Hydroxyoctanoyl-[acyl-carrier protein] + Nicotinamide adenine dinucleotide phosphate | cytosol | 1.1.1.100 | SPAR67_RS05880 | -
8-methyl-nonanoyl-ACPmalonyl-[acyl-carrier-protein] C-acyltransferase (decarboxylating) | 8-methyl-nonanoyl-ACP + proton + Malonyl-[acyl-carrier protein] => 10-methyl-3-oxo-undecanoyl-ACP + acyl carrier protein + Carbon dioxide | cytosol | 2.3.1.41 | SPAR67_RS05885 and SPAR67_RS05860 | -
10-methyl-3-oxo-undecanoyl-ACPNADP+ oxidoreductase | 10-methyl-3-oxo-undecanoyl-ACP + proton + Nicotinamide adenine dinucleotide phosphate - reduced <=> 10-methyl-3-hydroxy-undecanoyl-ACP + Nicotinamide adenine dinucleotide phosphate | cytosol | 1.1.1.100 | SPAR67_RS05880 | -
beta-ketoacyl-ACP synthase | Acetyl-ACP + proton + Malonyl-[acyl-carrier protein] => acyl carrier protein + Acetoacetyl-ACP + Carbon dioxide | cytosol | 2.3.1.41 | SPAR67_RS05885 and SPAR67_RS05860 | -
3-oxoacyl-[acyl-carrier-protein] reductase (n-C4:0) | Acetoacetyl-ACP + proton + Nicotinamide adenine dinucleotide phosphate - reduced <=> (3R)-3-Hydroxyacyl-[acyl-carrier protein] + Nicotinamide adenine dinucleotide phosphate | cytosol | 1.1.1.100 | SPAR67_RS05880 | -
Fatty acid biosynthesis (n-C18:0) | Acetoacetyl-ACP + 23 proton + 7 Malonyl-[acyl-carrier protein] + 16 Nicotinamide adenine dinucleotide phosphate - reduced => 7 acyl carrier protein + 7 Carbon dioxide + 8 Water + 16 Nicotinamide adenine dinucleotide phosphate + Octadecanoyl-ACP (n-C18:0ACP) | cytosol | - | - | -

Subsystem: Fatty acid synthesis